Lysine degradation in Aspergillus niger (strain CBS 513.88 / FGSC A1513)
Subsystem of Path2Models BMID000000141351, a genome-scale metabolic model of Aspergillus niger (strain CBS 513.88 / FGSC A1513). It holds 18 reactions and 22 genes.
The model assigns no subsystems; reactions are grouped by the KEGG pathway of their KEGG reaction, so a group may be only a fragment of its pathway. Arrows are two-way because the pipeline did not curate directions.

1. (S)-3-Hydroxybutanoyl-CoA hydro-lyase, EC 4.2.1.-, 4.2.1.116, 4.2.1.17, 4.2.1.55
   H2O + crotonoyl-CoA(4-) <-> (S)-3-hydroxybutanoyl-CoA(4-)  (intracellular)
   Genes: ANI_1_378024

2. (S)-3-Hydroxybutanoyl-CoA:NAD+ oxidoreductase, EC 1.1.1.157, 1.1.1.211, 1.1.1.35
   H(+) + NADH(2-) + acetoacetyl-CoA(4-) <-> (S)-3-hydroxybutanoyl-CoA(4-) + NAD(+)  (intracellular)
   Genes: ANI_1_1658104 or ANI_1_70184 or ANI_1_80124

3. N6-(L-1,3-Dicarboxypropyl)-L-lysine:NAD+ oxidoreductase (L-lysine-forming), EC 1.5.1.7
   H2O + L-saccharopine + NAD(+) <-> H(+) + NADH(2-) + 2-oxoglutarate + L-lysinium(1+)  (intracellular)
   Genes: ANI_1_1044024

4. L-2-aminoadipate:2-oxoglutarate aminotransferase, EC 2.6.1.39
   2-oxoglutarate + L-2-aminoadipate <-> 2-oxoadipate(2-) + L-glutamate  (intracellular)
   Genes: ANI_1_766024

5. 2-Oxoadipate:lipoamde 2-oxidoreductase(decarboxylating and acceptor-succinylating), EC 1.2.4.2
   2 H(+) + 2-oxoadipate(2-) + Enzyme N6-(lipoyl)lysine <-> CO(2) + [Dihydrolipoyllysine-residue succinyltransferase] S-glutaryldihydrolipoyllysine  (intracellular)
   Genes: ANI_1_826184

6. Glutaryl-CoA:dihydrolipoamide S-succinyltransferase, EC 2.3.1.61
   dihydrolipoylprotein + glutaryl-CoA(5-) <-> CoA + [Dihydrolipoyllysine-residue succinyltransferase] S-glutaryldihydrolipoyllysine  (intracellular)
   Genes: ANI_1_1482094

7. Glutaryl-CoA:(acceptor) 2,3-oxidoreductase (decarboxylating), EC 1.3.8.6, 1.3.99.7
   CO(2) + crotonoyl-CoA(4-) + a reduced electron-transfer flavoprotein <-> Electron-transferring flavoprotein + glutaryl-CoA(5-)  (intracellular)
   Genes: ANI_1_1364094

8. N6-(L-1,3-Dicarboxypropyl)-L-lysine:NADP+ oxidoreductase, EC 1.5.1.10, 1.5.1.9
   H2O + L-saccharopine + NADP(+) <-> H(+) + allysine zwitterion + NADPH + L-glutamate  (intracellular)
   Genes: ANI_1_878184

9. L-2-Aminoadipate-6-semialdehyde:NAD+ 6-oxidoreductase, EC 1.2.1.-, 1.2.1.31
   H2O + allysine zwitterion + NAD(+) <-> 2 H(+) + NADH(2-) + L-2-aminoadipate  (intracellular)
   Genes: ANI_1_1902184

10. L-2-Aminoadipate-6-semialdehyde:NADP+ 6-oxidoreductase, EC 1.2.1.31
   H2O + allysine zwitterion + NADP(+) <-> 2 H(+) + L-2-aminoadipate + NADPH  (intracellular)
   Genes: ANI_1_1902184

11. 4-Trimethylammoniobutanal:NAD+ 1-oxidoreductase, EC 1.2.1.3, 1.2.1.47
   H2O + NAD(+) + 4-trimethylammoniobutanal <-> 2 H(+) + NADH(2-) + 4-(trimethylammonio)butanoate  (intracellular)
   Genes: ANI_1_1024074 or ANI_1_226174

12. N6-(L-1,3-Dicarboxypropyl)-L-lysine:NAD+ oxidoreductase, EC 1.5.1.9
   H2O + L-saccharopine + NAD(+) <-> H(+) + NADH(2-) + allysine zwitterion + L-glutamate  (intracellular)
   Genes: ANI_1_878184

13. Butanoyl-CoA:(acceptor) 2,3-oxidoreductase, EC 1.3.1.44, 1.3.8.1, 1.3.99.2
   H(+) + NADH(2-) + crotonoyl-CoA(4-) <-> butanoyl-CoA + NAD(+)  (intracellular)
   Genes: ANI_1_1322124 or ANI_1_160154

14. N6-(L-1,3-Dicarboxypropyl)-L-lysine:NADP+ oxidoreductase (L-lysine-forming), EC 1.5.1.7, 1.5.1.8
   H2O + L-saccharopine + NADP(+) <-> H(+) + 2-oxoglutarate + NADPH + L-lysinium(1+)  (intracellular)
   Genes: ANI_1_1044024

15. Acetyl-CoA:acetyl-CoA C-acetyltransferase, EC 2.3.1.16, 2.3.1.9
   CoA + acetoacetyl-CoA(4-) <-> 2 acetyl-CoA(4-)  (intracellular)
   Genes: ANI_1_1242144

16. S-adenosyl-L-methionine:cytochrome-c-L-lysine N6-methyltransferase, EC 2.1.1.43, 2.1.1.59, 2.1.1.60
   S-adenosyl-L-homocysteine + Protein N6,N6,N6-trimethyl-L-lysine <-> S-adenosyl-L-methionine + protein N6,N6-dimethyl-L-lysine  (intracellular)
   Genes: ANI_1_1490164 or ANI_1_1828074 or ANI_1_2518094 or ANI_1_296084 or ANI_1_476104 or ANI_1_490154

17. S-adenosyl-L-methionine:cytochrome-c-L-lysine N6-methyltransferase, EC 2.1.1.43, 2.1.1.59, 2.1.1.60
   S-adenosyl-L-homocysteine + protein N6,N6-dimethyl-L-lysine <-> S-adenosyl-L-methionine + Protein N6-methyl-L-lysine  (intracellular)
   Genes: ANI_1_1490164 or ANI_1_1828074 or ANI_1_2518094 or ANI_1_296084 or ANI_1_476104 or ANI_1_490154

18. R03875, EC 2.1.1.43, 2.1.1.59, 2.1.1.60
   H(+) + S-adenosyl-L-homocysteine + Protein N6-methyl-L-lysine <-> S-adenosyl-L-methionine + Protein lysine  (intracellular)
   Genes: ANI_1_1490164 or ANI_1_1828074 or ANI_1_2518094 or ANI_1_296084 or ANI_1_476104 or ANI_1_490154

Genes: ANI_1_1658104, ANI_1_70184, ANI_1_80124, ANI_1_378024, ANI_1_1242144, ANI_1_1044024, ANI_1_878184, ANI_1_766024, ANI_1_1490164, ANI_1_1828074, ANI_1_2518094, ANI_1_296084, ANI_1_476104, ANI_1_490154, ANI_1_1902184, ANI_1_826184, ANI_1_1364094, ANI_1_1024074, ANI_1_226174, ANI_1_1482094, ANI_1_1322124, ANI_1_160154